ecModel (SysBioChalmers/EnzymeConstrained_humanModels): Glutathione metabolism
Organism: Homo sapiens
55 reactions and 21 genes.

1. (arm) (arm_HMR_4120)
   2 GSH + H2O2 → pmet_HMR_4120  (extracellular)
   Genes: PRDX1 or PRDX6 or PRDX5 or PRDX3 or GPX4 or PRDX2 or GPX1

2. (No1) (HMR_4120No1)
   2.9026e-07 prot_Q06830 + pmet_HMR_4120 → GSSG + 2 H2O  (extracellular)
   Genes: PRDX1

3. (No2) (HMR_4120No2)
   2.9026e-07 prot_P30041 + pmet_HMR_4120 → GSSG + 2 H2O  (extracellular)
   Genes: PRDX6

4. (No3) (HMR_4120No3)
   2.9026e-07 prot_P30044 + pmet_HMR_4120 → GSSG + 2 H2O  (extracellular)
   Genes: PRDX5

5. (No4) (HMR_4120No4)
   2.9026e-07 prot_P30048 + pmet_HMR_4120 → GSSG + 2 H2O  (extracellular)
   Genes: PRDX3

6. (No5) (HMR_4120No5)
   3.0525e-06 prot_P36969 + pmet_HMR_4120 → GSSG + 2 H2O  (extracellular)
   Genes: GPX4

7. (No6) (HMR_4120No6)
   2.9026e-07 prot_P32119 + pmet_HMR_4120 → GSSG + 2 H2O  (extracellular)
   Genes: PRDX2

8. (No7) (HMR_4120No7)
   4.1459e-07 prot_P07203 + pmet_HMR_4120 → GSSG + 2 H2O  (extracellular)
   Genes: GPX1

9. (arm) (arm_HMR_4176)
   GSH + H2O → pmet_HMR_4176  (extracellular)
   Genes: GGT1 or GGT7 or GGTLC3

10. (No1) (HMR_4176No1)
   2.4155e-07 prot_P19440 + pmet_HMR_4176 → cys-gly + glutamate  (extracellular)
   Genes: GGT1

11. (arm) (arm_HMR_4329)
   cys-gly + H2O → pmet_HMR_4329  (extracellular)
   Genes: LAP3 or NPEPPS

12. (No1) (HMR_4329No1)
   2.3481e-06 prot_P28838 + pmet_HMR_4329 → cysteine + glycine  (extracellular)
   Genes: LAP3

13. (No2) (HMR_4329No2)
   1.9701e-06 prot_P55786 + pmet_HMR_4329 → cysteine + glycine  (extracellular)
   Genes: NPEPPS

14. (No2) (HMR_4176No2)
   2.4155e-07 prot_Q9UJ14 + pmet_HMR_4176 → cys-gly + glutamate  (extracellular)
   Genes: GGT7

15. (No3) (HMR_4176No3)
   2.4155e-07 prot_B5MD39 + pmet_HMR_4176 → cys-gly + glutamate  (extracellular)
   Genes: GGTLC3

16. (No1) (HMR_3868No1)
   GSSG [cytosol] + H+ [cytosol] + NADH [cytosol] + 1.3228e-06 prot_P00390 [extracellular] → 2 GSH [cytosol] + NAD+ [cytosol]
   Genes: GSR

17. (arm) (arm_HMR_4116)
   2 GSH + H2O2 → pmet_HMR_4116  (cytosol)
   Genes: PRDX1 or PRDX6 or PRDX5 or PRDX3 or GPX4 or PRDX2 or GPX1

18. (No1) (HMR_4116No1)
   pmet_HMR_4116 [cytosol] + 2.9026e-07 prot_Q06830 [extracellular] → GSSG [cytosol] + 2 H2O [cytosol]
   Genes: PRDX1

19. (No2) (HMR_4116No2)
   2.9026e-07 prot_P30041 [extracellular] + pmet_HMR_4116 [cytosol] → GSSG [cytosol] + 2 H2O [cytosol]
   Genes: PRDX6

20. (No3) (HMR_4116No3)
   pmet_HMR_4116 [cytosol] + 2.9026e-07 prot_P30044 [extracellular] → GSSG [cytosol] + 2 H2O [cytosol]
   Genes: PRDX5

21. (No4) (HMR_4116No4)
   pmet_HMR_4116 [cytosol] + 2.9026e-07 prot_P30048 [extracellular] → GSSG [cytosol] + 2 H2O [cytosol]
   Genes: PRDX3

22. (No5) (HMR_4116No5)
   pmet_HMR_4116 [cytosol] + 3.0525e-06 prot_P36969 [extracellular] → GSSG [cytosol] + 2 H2O [cytosol]
   Genes: GPX4

23. (No6) (HMR_4116No6)
   pmet_HMR_4116 [cytosol] + 2.9026e-07 prot_P32119 [extracellular] → GSSG [cytosol] + 2 H2O [cytosol]
   Genes: PRDX2

24. (No7) (HMR_4116No7)
   pmet_HMR_4116 [cytosol] + 4.1459e-07 prot_P07203 [extracellular] → GSSG [cytosol] + 2 H2O [cytosol]
   Genes: GPX1

25. (arm) (arm_HMR_4175)
   GSH + H2O → pmet_HMR_4175  (cytosol)
   Genes: GGT1 or GGT7 or GGTLC3

26. (No1) (HMR_4175No1)
   pmet_HMR_4175 [cytosol] + 2.4155e-07 prot_P19440 [extracellular] → cys-gly [cytosol] + glutamate [cytosol]
   Genes: GGT1

27. (arm) (arm_HMR_4328)
   cys-gly + H2O → pmet_HMR_4328  (cytosol)
   Genes: LAP3 or NPEPPS

28. (No1) (HMR_4328No1)
   pmet_HMR_4328 [cytosol] + 2.3481e-06 prot_P28838 [extracellular] → cysteine [cytosol] + glycine [cytosol]
   Genes: LAP3

29. (No1) (HMR_4324No1)
   ATP [cytosol] + cysteine [cytosol] + glutamate [cytosol] + 3.3875e-05 prot_P48506 [extracellular] + 3.3875e-05 prot_P48507 [extracellular] → ADP [cytosol] + gamma-glutamyl-cysteine [cytosol] + H+ [cytosol] + Pi [cytosol]
   Genes: GCLC and GCLM

30. (No1) (HMR_4326No1)
   ATP [cytosol] + gamma-glutamyl-cysteine [cytosol] + glycine [cytosol] + 1.7715e-05 prot_P48637 [extracellular] → ADP [cytosol] + GSH [cytosol] + H+ [cytosol] + Pi [cytosol]
   Genes: GSS

31. (arm) (arm_HMR_8769)
   alanine + GSH → pmet_HMR_8769  (cytosol)
   Genes: GGT1 or GGT7

32. (No1) (HMR_8769No1)
   2.4155e-07 prot_P19440 [extracellular] + pmet_HMR_8769 [cytosol] → (5-L-glutamyl)-L-amino acid [extracellular] + cys-gly [extracellular]
   Genes: GGT1

33. (arm) (arm_HMR_8770)
   (5-L-glutamyl)-L-amino acid → pmet_HMR_8770  (extracellular)
   Genes: GGCT or GGACT

34. (No1) (HMR_8770No1)
   1.5179e-05 prot_O75223 [extracellular] + pmet_HMR_8770 [extracellular] → 5-oxoproline [cytosol] + alanine [cytosol]
   Genes: GGCT

35. (No1) (HMR_3889No1)
   5-oxoproline [cytosol] + ATP [cytosol] + 2 H2O [cytosol] + 0.0023742 prot_O14841 [extracellular] → ADP [cytosol] + glutamate [cytosol] + H+ [cytosol] + Pi [cytosol]
   Genes: OPLAH

36. (No2) (HMR_8770No2)
   1.5179e-05 prot_Q9BVM4 [extracellular] + pmet_HMR_8770 [extracellular] → 5-oxoproline [cytosol] + alanine [cytosol]
   Genes: GGACT

37. (No2) (HMR_8769No2)
   2.4155e-07 prot_Q9UJ14 [extracellular] + pmet_HMR_8769 [cytosol] → (5-L-glutamyl)-L-amino acid [extracellular] + cys-gly [extracellular]
   Genes: GGT7

38. (arm) (arm_HMR_4708)
   gamma-glutamyl-cysteine → pmet_HMR_4708  (cytosol)
   Genes: GGCT or GGACT

39. (No1) (HMR_4708No1)
   pmet_HMR_4708 [cytosol] + 1.5179e-05 prot_O75223 [extracellular] → 5-oxoproline [cytosol] + cysteine [cytosol]
   Genes: GGCT

40. (No2) (HMR_4708No2)
   pmet_HMR_4708 [cytosol] + 1.5179e-05 prot_Q9BVM4 [extracellular] → 5-oxoproline [cytosol] + cysteine [cytosol]
   Genes: GGACT

41. (No2) (HMR_4328No2)
   pmet_HMR_4328 [cytosol] + 1.9701e-06 prot_P55786 [extracellular] → cysteine [cytosol] + glycine [cytosol]
   Genes: NPEPPS

42. (No2) (HMR_4175No2)
   pmet_HMR_4175 [cytosol] + 2.4155e-07 prot_Q9UJ14 [extracellular] → cys-gly [cytosol] + glutamate [cytosol]
   Genes: GGT7

43. (No3) (HMR_4175No3)
   pmet_HMR_4175 [cytosol] + 2.4155e-07 prot_B5MD39 [extracellular] → cys-gly [cytosol] + glutamate [cytosol]
   Genes: GGTLC3

44. (No1) (HMR_3869No1)
   GSSG [mitochondria] + H+ [mitochondria] + NADH [mitochondria] + 1.3228e-06 prot_P00390 [extracellular] → 2 GSH [mitochondria] + NAD+ [mitochondria]
   Genes: GSR

45. (arm) (arm_HMR_4121)
   2 GSH + H2O2 → pmet_HMR_4121  (mitochondria)
   Genes: PRDX1 or PRDX6 or PRDX5 or PRDX3 or GPX4 or PRDX2 or GPX1

46. (No1) (HMR_4121No1)
   2.9026e-07 prot_Q06830 [extracellular] + pmet_HMR_4121 [mitochondria] → GSSG [mitochondria] + 2 H2O [mitochondria]
   Genes: PRDX1

47. (No2) (HMR_4121No2)
   2.9026e-07 prot_P30041 [extracellular] + pmet_HMR_4121 [mitochondria] → GSSG [mitochondria] + 2 H2O [mitochondria]
   Genes: PRDX6

48. (No3) (HMR_4121No3)
   2.9026e-07 prot_P30044 [extracellular] + pmet_HMR_4121 [mitochondria] → GSSG [mitochondria] + 2 H2O [mitochondria]
   Genes: PRDX5

49. (No4) (HMR_4121No4)
   2.9026e-07 prot_P30048 [extracellular] + pmet_HMR_4121 [mitochondria] → GSSG [mitochondria] + 2 H2O [mitochondria]
   Genes: PRDX3

50. (No5) (HMR_4121No5)
   3.0525e-06 prot_P36969 [extracellular] + pmet_HMR_4121 [mitochondria] → GSSG [mitochondria] + 2 H2O [mitochondria]
   Genes: GPX4

51. (No6) (HMR_4121No6)
   2.9026e-07 prot_P32119 [extracellular] + pmet_HMR_4121 [mitochondria] → GSSG [mitochondria] + 2 H2O [mitochondria]
   Genes: PRDX2

52. (No7) (HMR_4121No7)
   4.1459e-07 prot_P07203 [extracellular] + pmet_HMR_4121 [mitochondria] → GSSG [mitochondria] + 2 H2O [mitochondria]
   Genes: GPX1

53. (No1) (HMR_3933No1)
   formylglutathione [cytosol] + H+ [cytosol] + NADH [cytosol] + 5.4466e-07 prot_P11766 [extracellular] → hydroxymethylglutathione [cytosol] + NAD+ [cytosol]
   Genes: ADH5

54. (reversible) (No1) (HMR_3933_REVNo1)
   hydroxymethylglutathione [cytosol] + NAD+ [cytosol] + 1.5288e-07 prot_P11766 [extracellular] → formylglutathione [cytosol] + H+ [cytosol] + NADH [cytosol]
   Genes: ADH5

55. (No1) (HMR_3937No1)
   formylglutathione [cytosol] + H2O [cytosol] + 4.9374e-08 prot_P10768 [extracellular] → formate [cytosol] + GSH [cytosol] + H+ [cytosol]
   Genes: ESD